KBase model GCF_000209675.1: Fructose and mannose metabolism
Organism: Gallibacterium anatis UMN179
8 reactions and 8 genes.
The model file names no subsystems; reactions are grouped by the subsystem or pathway that their identifiers have in BiGG, VMH, KEGG or MetaCyc, so a group may be only a fragment of its pathway.

1. ATP:D-fructose-1-phosphate 6-phosphotransferase (rxn01492_c0), EC 2.7.1.56
   ATP + D-fructose-1-phosphate <=> ADP + H+ + D-fructose-1,6-bisphosphate  (cytosol)
   Genes: UMN179_RS04035

2. D-sorbitol-6-phosphate:NAD 2-oxidoreductase (rxn03886_c0), EC 1.1.1.140
   NAD + Sorbitol 6-phosphate <=> NADH + H+ + D-fructose-6-phosphate  (cytosol)
   Genes: UMN179_RS07850

3. D-Fructose 1-phosphate D-glyceraldehyde-3-phosphate-lyase (rxn01870_c0), EC 4.1.2.13
   D-fructose-1-phosphate <=> Glycerone-phosphate + D-Glyceraldehyde  (cytosol)
   Genes: UMN179_RS05705

4. L-Fuculose-1-phosphate lactaldehyde-lyase (rxn01620_c0), EC 4.1.2.17
   L-Fuculose1-phosphate <=> Glycerone-phosphate + L-Lactaldehyde  (cytosol)
   Genes: UMN179_RS06265

5. D-Glucitol:NAD+ 2-oxidoreductase (rxn00634_c0), EC 1.1.1.124, 1.1.1.138, 1.1.1.14
   NAD + Sorbitol <=> NADH + H+ + D-Fructose  (cytosol)
   Genes: UMN179_RS02400

6. L-fucose aldose-ketose-isomerase (rxn02263_c0), EC 5.3.1.25, 5.3.1.3
   L-Fucose <=> L-Fuculose  (cytosol)
   Genes: UMN179_RS06250

7. ATP:L-fuculose 1-phosphotransferase (rxn02319_c0), EC 2.7.1.51
   ATP + L-Fuculose <=> ADP + H+ + L-Fuculose1-phosphate  (cytosol)
   Genes: UMN179_RS06255

8. D-Mannose 6-phosphate 1,6-phosphomutase (rxn01329_c0), EC 5.4.2.8
   D-mannose-6-phosphate <=> D-Mannose1-phosphate  (cytosol)
   Genes: UMN179_RS07960